Pathway: Nucleotide metabolism - Enterobacter sp. SES19
KEGG pathway ente01232
Organism: Enterobacter sp. SES19 (Prokaryotes > Bacteria > Enterobacteria > Enterobacter)
Genes are placed on KEGG's reference pathway by orthology. The organism may not use every step.
Only part of this genome's gene assignments is listed here.
Class: Pathway map

Deoxyribonucleotide biosynthesis, ADP/GDP/CDP/UDP => dATP/dGTP/dCTP/dUTP (module M00053, complete in this genome):
1. ADP => dADP. dADP + Thioredoxin disulfide + H2O <=> Thioredoxin + ADP (R02017, EC 1.17.4.1). Catalysed by ribonucleoside-diphosphate reductase alpha chain: nrdA (GXP72_15815), nrdE (GXP72_17850); ribonucleoside-diphosphate reductase beta chain: nrdB (GXP72_15820), nrdF (GXP72_17855).
2. dADP <=> dATP. ATP + dADP <=> ADP + dATP (R01137, EC 2.7.4.6). Catalysed by nucleoside-diphosphate kinase: ndk (GXP72_17105).
3. New starting compound: GDP => dGDP. dGDP + Thioredoxin disulfide + H2O <=> GDP + Thioredoxin (R02019, EC 1.17.4.1). Catalysed by ribonucleoside-diphosphate reductase alpha chain: nrdA, nrdE; ribonucleoside-diphosphate reductase beta chain: nrdB, nrdF.
4. dGDP <=> dGTP. ATP + dGDP <=> ADP + dGTP (R01857, EC 2.7.4.6). Catalysed by nucleoside-diphosphate kinase: ndk.
5. New starting compound: CDP => dCDP. dCDP + Thioredoxin disulfide + H2O <=> Thioredoxin + CDP (R02024, EC 1.17.4.1). Catalysed by ribonucleoside-diphosphate reductase alpha chain: nrdA, nrdE; ribonucleoside-diphosphate reductase beta chain: nrdB, nrdF.
6. dCDP <=> dCTP. ATP + dCDP <=> ADP + dCTP (R02326, EC 2.7.4.6). Catalysed by nucleoside-diphosphate kinase: ndk.
7. New starting compound: UDP <=> dUDP. dUDP + Thioredoxin disulfide + H2O <=> Thioredoxin + UDP (R02018, EC 1.17.4.1). Catalysed by ribonucleoside-diphosphate reductase alpha chain: nrdA, nrdE; ribonucleoside-diphosphate reductase beta chain: nrdB, nrdF.
8. dUDP <=> dUTP. ATP + dUDP <=> ADP + dUTP (R02331, EC 2.7.4.6). Catalysed by nucleoside-diphosphate kinase: ndk.

Pyrimidine deoxyribonucleotide biosynthesis, UDP => dTTP (module M00938, complete in this genome):
1. UDP <=> dUDP. Reaction R02018 (nrdA, nrdE, nrdB, nrdF), as in step 7 of module M00053.
2. dUDP <=> dUTP. Reaction R02331 (ndk), as in step 8 of module M00053.
3. dUTP => dUMP. dUTP + H2O <=> dUMP + Diphosphate (R02100, EC 3.6.1.23). Catalysed by dUTP diphosphatase: dut (GXP72_00615).
4. dUMP => dTMP. dUMP + 5,10-Methylenetetrahydrofolate <=> Dihydrofolate + dTMP (R02101, EC 2.1.1.45). Catalysed by thymidylate synthase: thyA (GXP72_18525).
5. dTMP => dTDP. ATP + dTMP <=> ADP + dTDP (R02094, EC 2.7.4.9). Catalysed by dTMP kinase: GXP72_08750.
6. dTDP <=> dTTP. ATP + dTDP <=> ADP + dTTP (R02093, EC 2.7.4.6). Catalysed by nucleoside-diphosphate kinase: ndk.

Pyrimidine ribonucleotide biosynthesis, UMP => UDP/UTP,CDP/CTP (module M00052, complete in this genome):
1. UMP <=> UDP. ATP + UMP <=> ADP + UDP (R00158, EC 2.7.4.22). Catalysed by uridylate kinase: pyrH (GXP72_04095).
2. UDP <=> UTP. ATP + UDP <=> ADP + UTP (R00156, EC 2.7.4.6). Catalysed by nucleoside-diphosphate kinase: ndk.
3. UTP => CTP. ATP + UTP + Ammonia <=> ADP + Orthophosphate + CTP (R00571, EC 6.3.4.2). Catalysed by CTP synthase: pyrG (GXP72_18340). Alternatively: ATP + UTP + L-Glutamine + H2O <=> ADP + Orthophosphate + CTP + L-Glutamate (R00573, EC 6.3.4.2). Catalysed by CTP synthase: pyrG.
4. CTP <=> CDP. ATP + CDP <=> ADP + CTP (R00570, EC 2.7.4.6). Catalysed by nucleoside-diphosphate kinase: ndk.

Adenine ribonucleotide biosynthesis, IMP => ADP,ATP (module M00049, complete in this genome):
1. IMP => N6-(1,2-Dicarboxyethyl)-AMP. Reaction R01135.
2. N6-(1,2-Dicarboxyethyl)-AMP => AMP. N6-(1,2-Dicarboxyethyl)-AMP <=> Fumarate + AMP (R01083, EC 4.3.2.2). Catalysed by adenylosuccinate lyase: purB (GXP72_08940).
3. AMP <=> ADP. ATP + AMP <=> 2 ADP (R00127, EC 2.7.4.3). Catalysed by adenylate kinase: adk (GXP72_05250).
4. ADP <=> ATP. ATP + NDP <=> ADP + Nucleoside triphosphate (R00331, EC 2.7.4.6). Catalysed by nucleoside-diphosphate kinase: ndk.

Adenine ribonucleotide degradation, AMP => Urate (module M00958, partly present):
1. AMP => IMP. Reaction R00181.
2. IMP => Inosine. IMP + H2O <=> Inosine + Orthophosphate (R01126, EC 3.1.3.5, 3.1.3.-). Catalysed by 5'-nucleotidase: nagD (GXP72_06250); 5'/3'-nucleotidase: surE (GXP72_18235); GMP/IMP 5'-nucleotidase: yrfG (GXP72_21170).
3. From the substrate of step 1: AMP => Adenosine. AMP + H2O <=> Adenosine + Orthophosphate (R00183, EC 3.1.3.5). Catalysed by 5'-nucleotidase: nagD; 5'/3'-nucleotidase: surE.
4. Adenosine => Inosine. Adenosine + H2O <=> Inosine + Ammonia (R01560, EC 3.5.4.4). Catalysed by adenosine deaminase: add (GXP72_09930).
5. Inosine <=> Hypoxanthine. Inosine + Orthophosphate <=> Hypoxanthine + alpha-D-Ribose 1-phosphate (R01863, EC 2.4.2.1). Catalysed by purine-nucleoside phosphorylase: xapA (GXP72_16490); purine-nucleoside phosphorylase: deoD (GXP72_03220); purine/pyrimidine-nucleoside phosphorylase: ppnP (GXP72_04765).
6. Hypoxanthine => Xanthine. Reaction R01768 or R01769.
7. Xanthine => Urate. Reaction R02103 or R02107.

Guanine ribonucleotide biosynthesis, IMP => GDP,GTP (module M00050, partly present):
1. IMP => Xanthosine 5'-phosphate. IMP + NAD+ + H2O <=> Xanthosine 5'-phosphate + NADH + H+ (R01130, EC 1.1.1.205). Catalysed by IMP dehydrogenase: guaB (GXP72_17035).
2. Xanthosine 5'-phosphate => GMP. Reaction R01230 or R01231.
3. GMP <=> GDP. ATP + GMP <=> ADP + GDP (R00332, EC 2.7.4.8). Catalysed by guanylate kinase: gmk (GXP72_00580).
4. GDP <=> GTP. ATP + GDP <=> ADP + GTP (R00330, EC 2.7.4.6). Catalysed by nucleoside-diphosphate kinase: ndk.

Guanine ribonucleotide degradation, GMP => Urate (module M00959, partly present):
1. GMP => Guanosine. GMP + H2O <=> Guanosine + Orthophosphate (R01227, EC 3.1.3.5, 3.1.3.-). Catalysed by 5'-nucleotidase: nagD; 5'/3'-nucleotidase: surE; GMP/IMP 5'-nucleotidase: yrfG.
2. Guanosine <=> Guanine. Guanosine + Orthophosphate <=> Guanine + alpha-D-Ribose 1-phosphate (R02147, EC 2.4.2.1). Catalysed by purine-nucleoside phosphorylase: xapA; purine-nucleoside phosphorylase: deoD; purine/pyrimidine-nucleoside phosphorylase: ppnP.
3. Guanine => Xanthine. Guanine + H2O <=> Xanthine + Ammonia (R01676, EC 3.5.4.3). Catalysed by guanine deaminase: guaD (GXP72_08160).
4. Xanthine => Urate. Reaction R02103 or R02107.

Further reactions:
- AMP => Adenine. AMP + H2O <=> Adenine + D-Ribose 5-phosphate (R00182, EC 3.2.2.4). Catalysed by pyrimidine/purine-5'-nucleotide nucleosidase: ppnN (GXP72_18410).
- Adenine <=> AMP. AMP + Diphosphate <=> Adenine + 5-Phospho-alpha-D-ribose 1-diphosphate (R00190, EC 2.4.2.7). Catalysed by adenine phosphoribosyltransferase: apt (GXP72_05225).
- Hypoxanthine => IMP. IMP + Diphosphate <=> Hypoxanthine + 5-Phospho-alpha-D-ribose 1-diphosphate (R01132, EC 2.4.2.8). Catalysed by hypoxanthine phosphoribosyltransferase: hpt (GXP72_03860).
- dGTP => Deoxyguanosine. dGTP + H2O <=> Deoxyguanosine + Triphosphate (R01856, EC 3.1.5.1). Catalysed by dGTPase: dgt (GXP72_04050).
- dGMP => Deoxyguanosine. dGMP + H2O <=> Deoxyguanosine + Orthophosphate (R01968, EC 3.1.3.5, 3.1.3.89). Catalysed by 5'-nucleotidase: nagD; 5'/3'-nucleotidase: surE; 5'-deoxynucleotidase: yfbR (GXP72_15990).
- Deoxyguanosine <=> Guanine. Deoxyguanosine + Orthophosphate <=> Guanine + 2-Deoxy-D-ribose 1-phosphate (R01969, EC 2.4.2.1). Catalysed by purine-nucleoside phosphorylase: xapA; purine-nucleoside phosphorylase: deoD.
- Guanine => GMP. GMP + Diphosphate <=> Guanine + 5-Phospho-alpha-D-ribose 1-diphosphate (R01229, EC 2.4.2.22, 2.4.2.8). Catalysed by hypoxanthine phosphoribosyltransferase: hpt; xanthine phosphoribosyltransferase: gpt (GXP72_04410).
- dGMP <=> dGDP. ATP + dGMP <=> ADP + dGDP (R02090, EC 2.7.4.8). Catalysed by guanylate kinase: gmk.
- CMP => Cytosine. CMP + H2O <=> Cytosine + D-Ribose 5-phosphate (R00510, EC 3.2.2.10). Catalysed by pyrimidine/purine-5'-nucleotide nucleosidase: ppnN.
- Uracil => UMP. UMP + Diphosphate <=> Uracil + 5-Phospho-alpha-D-ribose 1-diphosphate (R00966, EC 2.4.2.9). Catalysed by uracil phosphoribosyltransferase: upp (GXP72_16880).
- UMP => Uridine. UMP + H2O <=> Uridine + Orthophosphate (R00963, EC 3.1.3.5, 3.1.3.-). Catalysed by 5'-nucleotidase: nagD; 5'/3'-nucleotidase: surE; pyrimidine 5'-nucleotidase: yjjG (GXP72_03165).
- Uridine => UMP. ATP + Uridine <=> ADP + UMP (R00964, EC 2.7.1.48). Catalysed by uridine kinase: udk (GXP72_15235).
- UMP => Uracil. UMP + H2O <=> Uracil + D-Ribose 5-phosphate (R12955, EC 3.2.2.10). Catalysed by pyrimidine/purine-5'-nucleotide nucleosidase: ppnN.
- Uridine => UMP. GTP + Uridine <=> GDP + UMP (R00968, EC 2.7.1.48). Catalysed by uridine kinase: udk.
- Uridine => Uracil. Uridine + H2O <=> Uracil + D-Ribose (R01080, EC 3.2.2.3, 3.2.2.8). Catalysed by pyrimidine-specific ribonucleoside hydrolase: rihA (GXP72_06160).
- Uridine <=> Uracil. Uridine + Orthophosphate <=> Uracil + alpha-D-Ribose 1-phosphate (R01876, EC 2.4.2.2, 2.4.2.3). Catalysed by uridine phosphorylase: udp (GXP72_21800); purine/pyrimidine-nucleoside phosphorylase: ppnP.
- CMP => Cytidine. CMP + H2O <=> Cytidine + Orthophosphate (R00511, EC 3.1.3.5, 3.1.3.-). Catalysed by 5'-nucleotidase: nagD; 5'/3'-nucleotidase: surE; pyrimidine 5'-nucleotidase: yjjG.
- Cytidine => CMP. ATP + Cytidine <=> ADP + CMP (R00513, EC 2.7.1.48). Catalysed by uridine kinase: udk.
- CMP <=> CDP. ATP + CMP <=> ADP + CDP (R00512, EC 2.7.4.25). Catalysed by CMP/dCMP kinase: cmk (GXP72_07570).
- Cytidine => CMP. GTP + Cytidine <=> GDP + CMP (R00517, EC 2.7.1.48). Catalysed by uridine kinase: udk.
- Cytidine => Uridine. Cytidine + H2O <=> Uridine + Ammonia (R01878, EC 3.5.4.5). Catalysed by cytidine deaminase: cdd (GXP72_15530).
- Cytidine => Cytosine. Cytidine + H2O <=> Cytosine + D-Ribose (R02137, EC 3.2.2.8). Catalysed by pyrimidine-specific ribonucleoside hydrolase: rihA.
- Cytidine <=> Cytosine. Cytidine + Orthophosphate <=> Cytosine + alpha-D-Ribose 1-phosphate (R02296, EC 2.4.2.2). Catalysed by purine/pyrimidine-nucleoside phosphorylase: ppnP.
- dUMP => dUDP. ATP + dUMP <=> ADP + dUDP (R02098, EC 2.7.4.9). Catalysed by dTMP kinase: GXP72_08750.
- dUMP => Deoxyuridine. dUMP + H2O <=> Deoxyuridine + Orthophosphate (R02102, EC 3.1.3.5, 3.1.3.89, 3.1.3.-). Catalysed by 5'-nucleotidase: nagD; 5'/3'-nucleotidase: surE; 5'-deoxynucleotidase: yfbR; pyrimidine 5'-nucleotidase: yjjG.
- Deoxyuridine => dUMP. ATP + Deoxyuridine <=> ADP + dUMP (R02099, EC 2.7.1.21). Catalysed by thymidine kinase: tdk (GXP72_13200).
- dCMP => Deoxycytidine. dCMP + H2O <=> Deoxycytidine + Orthophosphate (R01664, EC 3.1.3.5, 3.1.3.89, 3.1.3.-). Catalysed by 5'-nucleotidase: nagD; 5'/3'-nucleotidase: surE; 5'-deoxynucleotidase: yfbR; pyrimidine 5'-nucleotidase: yjjG.
- dCMP <=> dCDP. ATP + dCMP <=> ADP + dCDP (R01665, EC 2.7.4.25). Catalysed by CMP/dCMP kinase: cmk.
- Deoxycytidine => Deoxyuridine. Deoxycytidine + H2O <=> Deoxyuridine + Ammonia (R02485, EC 3.5.4.5). Catalysed by cytidine deaminase: cdd.
- dCTP => dUTP. dCTP + H2O <=> dUTP + Ammonia (R02325, EC 3.5.4.13). Catalysed by dCTP deaminase: dcd (GXP72_15230).
- dTMP => Thymidine. dTMP + H2O <=> Thymidine + Orthophosphate (R01569, EC 3.1.3.5, 3.1.3.89, 3.1.3.-). Catalysed by 5'-nucleotidase: nagD; 5'/3'-nucleotidase: surE; 5'-deoxynucleotidase: yfbR; pyrimidine 5'-nucleotidase: yjjG.
- Thymidine => dTMP. ATP + Thymidine <=> ADP + dTMP (R01567, EC 2.7.1.21). Catalysed by thymidine kinase: tdk.
- dTMP => Thymine. dTMP + H2O <=> Thymine + 2-Deoxy-D-ribose 1-phosphate (R12956, EC 3.2.2.10). Catalysed by pyrimidine/purine-5'-nucleotide nucleosidase: ppnN.
- Thymidine <=> Thymine. Thymidine + Orthophosphate <=> Thymine + 2-Deoxy-D-ribose 1-phosphate (R01570, EC 2.4.2.2, 2.4.2.4). Catalysed by thymidine phosphorylase: deoA (GXP72_03210); purine/pyrimidine-nucleoside phosphorylase: ppnP.
- dTTP => dTMP. dTTP + H2O <=> dTMP + Diphosphate (R11323, EC 3.6.1.9). Catalysed by nucleoside triphosphate diphosphatase: mazG (GXP72_18345).
- Adenosine <=> Adenine. Adenosine + Orthophosphate <=> Adenine + alpha-D-Ribose 1-phosphate (R01561, EC 2.4.2.1). Catalysed by purine-nucleoside phosphorylase: xapA; purine-nucleoside phosphorylase: deoD; purine/pyrimidine-nucleoside phosphorylase: ppnP.
- Xanthine => Xanthosine 5'-phosphate. Xanthosine 5'-phosphate + Diphosphate <=> Xanthine + 5-Phospho-alpha-D-ribose 1-diphosphate (R02142, EC 2.4.2.22, 2.4.2.8). Catalysed by hypoxanthine phosphoribosyltransferase: hpt; xanthine phosphoribosyltransferase: gpt.
- Xanthosine 5'-phosphate => Xanthosine. Xanthosine 5'-phosphate + H2O <=> Xanthosine + Orthophosphate (R02719, EC 3.1.3.5). Catalysed by 5'-nucleotidase: nagD; 5'/3'-nucleotidase: surE.
- Xanthosine <=> Xanthine. Xanthosine + Orthophosphate <=> Xanthine + alpha-D-Ribose 1-phosphate (R02297, EC 2.4.2.1). Catalysed by purine-nucleoside phosphorylase: xapA; purine-nucleoside phosphorylase: deoD; purine/pyrimidine-nucleoside phosphorylase: ppnP.
- ATP => AMP. ATP + H2O <=> AMP + Diphosphate (R00087, EC 3.6.1.9). Catalysed by nucleoside triphosphate diphosphatase: mazG.
- ATP => dATP. ATP + Formate <=> dATP + CO2 + H2O (R11634, EC 1.1.98.6). Catalysed by ribonucleoside-triphosphate reductase (formate): nrdD (GXP72_02555).
- GTP => GMP. GTP + H2O <=> GMP + Diphosphate (R00426, EC 3.6.1.9). Catalysed by nucleoside triphosphate diphosphatase: mazG.
- GTP => dGTP. GTP + Formate <=> dGTP + CO2 + H2O (R11633, EC 1.1.98.6). Catalysed by ribonucleoside-triphosphate reductase (formate): nrdD.
- UTP => UMP. UTP + H2O <=> UMP + Diphosphate (R00662, EC 3.6.1.9). Catalysed by nucleoside triphosphate diphosphatase: mazG.
- UTP => dUTP. UTP + Formate <=> dUTP + CO2 + H2O (R11635, EC 1.1.98.6). Catalysed by ribonucleoside-triphosphate reductase (formate): nrdD.
- CTP => CMP. CTP + H2O <=> CMP + Diphosphate (R00515, EC 3.6.1.9). Catalysed by nucleoside triphosphate diphosphatase: mazG.
- CTP => dCTP. CTP + Formate <=> dCTP + CO2 + H2O (R11636, EC 1.1.98.6). Catalysed by ribonucleoside-triphosphate reductase (formate): nrdD.
- dIDP <=> dITP. ATP + dIDP <=> ADP + dITP (R03530, EC 2.7.4.6). Catalysed by nucleoside-diphosphate kinase: ndk.
- 2'-Deoxyinosine 5'-phosphate => Deoxyinosine. 2'-Deoxyinosine 5'-phosphate + H2O <=> Deoxyinosine + Orthophosphate (R12958, EC 3.1.3.5, 3.1.3.89). Catalysed by 5'-nucleotidase: nagD; 5'/3'-nucleotidase: surE; 5'-deoxynucleotidase: yfbR.
- Deoxyinosine <=> Hypoxanthine. Deoxyinosine + Orthophosphate <=> Hypoxanthine + 2-Deoxy-D-ribose 1-phosphate (R02748, EC 2.4.2.1). Catalysed by purine-nucleoside phosphorylase: xapA; purine-nucleoside phosphorylase: deoD.
- XTP => XDP. XTP + H2O <=> XDP + Orthophosphate (R12589, EC 3.6.1.73). Catalysed by inosine/xanthosine triphosphatase: yjjX (GXP72_03275).
- ITP => IDP. ITP + H2O <=> IDP + Orthophosphate (R00719, EC 3.6.1.73). Catalysed by inosine/xanthosine triphosphatase: yjjX.
- IDP <=> ITP. ATP + IDP <=> ADP + ITP (R00722, EC 2.7.4.6). Catalysed by nucleoside-diphosphate kinase: ndk.
- dAMP <=> dADP. ATP + dAMP <=> ADP + dADP (R01547, EC 2.7.4.3). Catalysed by adenylate kinase: adk.
- dAMP => Deoxyadenosine. dAMP + H2O <=> Deoxyadenosine + Orthophosphate (R02088, EC 3.1.3.5, 3.1.3.89). Catalysed by 5'-nucleotidase: nagD; 5'/3'-nucleotidase: surE; 5'-deoxynucleotidase: yfbR.
- Deoxyadenosine => Deoxyinosine. Deoxyadenosine + H2O <=> Deoxyinosine + Ammonia (R02556, EC 3.5.4.4). Catalysed by adenosine deaminase: add.
- Deoxyadenosine <=> Adenine. Deoxyadenosine + Orthophosphate <=> Adenine + 2-Deoxy-D-ribose 1-phosphate (R02557, EC 2.4.2.1). Catalysed by purine-nucleoside phosphorylase: xapA; purine-nucleoside phosphorylase: deoD.

Modules complete in this genome:
- Adenine ribonucleotide biosynthesis, IMP => ADP,ATP (M00049)
- Pyrimidine ribonucleotide biosynthesis, UMP => UDP/UTP,CDP/CTP (M00052)
- Deoxyribonucleotide biosynthesis, ADP/GDP/CDP/UDP => dATP/dGTP/dCTP/dUTP (M00053)
- Pyrimidine deoxyribonucleotide biosynthesis, UDP => dTTP (M00938)
